A KEGG organism pathway
Organism: Corynebacterium glutamicum MB001 (Prokaryotes > Bacteria > Actinomycetota > Corynebacterium)
Projected from a reference pathway through KEGG orthologs, so not all of it need apply to this organism.

[Reactions]
3-Oxohexanoyl-CoA <=> Butanoyl-CoA + Acetyl-CoA. Acetyl-CoA + Butanoyl-CoA <=> CoA + 3-Oxohexanoyl-CoA (R01177, EC 2.3.1.9). Catalysed by acetyl-CoA C-acetyltransferase: pcaF (cgp_2625).
Acetoacetyl-CoA <=> Acetyl-CoA. 2 Acetyl-CoA <=> CoA + Acetoacetyl-CoA (R00238, EC 2.3.1.9). Catalysed by acetyl-CoA C-acetyltransferase: pcaF.
Hexadecanoic acid <=> Palmitoyl-CoA. ATP + Hexadecanoic acid + CoA <=> AMP + Palmitoyl-CoA + Diphosphate (R01280, EC 6.2.1.3). Catalysed by long-chain-fatty-acid---CoA ligase: cgp_0480, fadD15 (cgp_2521).
Glutaryl-CoA => Crotonoyl-CoA. Glutaryl-CoA + FAD <=> FADH2 + Crotonoyl-CoA + CO2 (R02487, EC 1.3.8.6). Catalysed by glutaryl-CoA dehydrogenase: fadE (cgp_0346).
Primary alcohol <=> Aldehyde. Primary alcohol + NAD+ <=> Aldehyde + NADH + H+ (R00623, EC 1.1.1.1). Catalysed by alcohol dehydrogenase, propanol-preferring: adhA (cgp_3107).
Aldehyde <=> Fatty acid. Aldehyde + NAD+ + H2O <=> Fatty acid + NADH + H+ (R00631, EC 1.2.1.3). Catalysed by aldehyde dehydrogenase (NAD+): betB (cgp_0637), cgp_2953.
Oxidized rubredoxin => Reduced rubredoxin. 2 Reduced rubredoxin + NAD+ + H+ <=> 2 Oxidized rubredoxin + NADH (R02000, EC 1.18.1.3). Catalysed by 3-phenylpropionate/trans-cinnamate dioxygenase ferredoxin reductase component: cgp_0639, cgp_2999.

Name of this pathway: Fatty acid degradation - Corynebacterium glutamicum MB001
KEGG pathway cgm00071
Class: Metabolism > Lipid metabolism

[Modules complete in this genome]
beta-Oxidation, acyl-CoA synthesis (M00086)
